Reactions with no subsystem in an organism or community that the file does not name (part 108 of 453)
Subsystem of ATLASmodel_new (apachecolab/GEM-Generation-Pipeline), a genome-scale metabolic model of an organism or community that the file does not name. It holds 133845 reactions.

23788. R23729
   S-Adenosyl-L-methionine|S-Adenosylmethionine|AdoMet|SAM| + Isoorientin <=> S-Adenosyl-L-homocysteine|S-Adenosylhomocysteine| + H+ + Swertiajaponin

23789. R23730
   S-Adenosyl-L-methionine|S-Adenosylmethionine|AdoMet|SAM| + Isoorientin <=> S-Adenosyl-L-homocysteine|S-Adenosylhomocysteine| + H+ + Isoscoparine

23790. R23732
   S-Adenosyl-L-methionine|S-Adenosylmethionine|AdoMet|SAM| + 2-Iodophenol <=> S-Adenosyl-L-homocysteine|S-Adenosylhomocysteine| + H+ + 2-Iodophenol methyl ether

23791. R23733
   S-Adenosyl-L-methionine|S-Adenosylmethionine|AdoMet|SAM| + epsilon-Caprolactone <=> S-Adenosyl-L-homocysteine|S-Adenosylhomocysteine| + H+ + 1-Oxa-2-oxo-3-methylcycloheptane

23792. R23734
   S-Adenosyl-L-methionine|S-Adenosylmethionine|AdoMet|SAM| + Erythromycin <=> S-Adenosyl-L-homocysteine|S-Adenosylhomocysteine| + H+ + Clarithromycin

23793. R23737
   S-Adenosyl-L-methionine|S-Adenosylmethionine|AdoMet|SAM| + Octanoyl-CoA <=> S-Adenosyl-L-homocysteine|S-Adenosylhomocysteine| + H+ + Nonanoyl-CoA

23794. R25614
   S-Adenosyl-L-methionine|S-Adenosylmethionine|AdoMet|SAM| + Nonanoyl-CoA <=> S-Adenosyl-L-homocysteine|S-Adenosylhomocysteine| + Decanoyl-CoA

23795. R23741
   S-Adenosyl-L-methionine|S-Adenosylmethionine|AdoMet|SAM| + Secologanate <=> S-Adenosyl-L-homocysteine|S-Adenosylhomocysteine| + H+ + Secologanin

23796. R47374
   Hydrogen selenide + Secologanin <=> Secologanate + Methaneselenol

23797. R126792
   H2O + Secologanin <=> Methanol + Secologanate

23798. R29441
   Methanol + Delphinidin 3-O-(6-caffeoyl-beta-D-glucoside) <=> Methyl caffeate + Delphinidin 3-O-glucoside

23799. R29442
   Methanol + Cyanidin 3-(6-p-caffeoyl)glucoside <=> Chrysanthemin + Methyl caffeate

23800. R18209
   2 NADPH + Oxygen + H+ + Cyanidin 3-O-(6-O-p-coumaroyl)glucoside <=> H2O + 2 NADP+|NADP|Nicotinamideadenine dinucleotide phosphate|beta-Nicotinamideadenine dinucleotide phosphate|TPN|Triphosphopyridinenucleotide| + 4-Coumarate + Chrysanthemin

23801. R7784
   NADPH + Ammonia + H+ + 6-Acetamido-2-oxohexanoate <=> H2O + NADP+|NADP|Nicotinamideadenine dinucleotide phosphate|beta-Nicotinamideadenine dinucleotide phosphate|TPN|Triphosphopyridinenucleotide| + N6-Acetyl-L-lysine

23802. R10042
   FADH2 + L-2-Aminoadipate 6-semialdehyde + Acetamide <=> H2O + FAD + N6-Acetyl-L-lysine

23803. R41391
   L-Lysine + [Dihydrolipoyllysine-residue acetyltransferase] S-acetyldihydrolipoyllysine <=> N6-Acetyl-L-lysine + Dihydrolipoylprotein

23804. R41393
   L-Lysine + S-Acetylthioethanolamine <=> Cysteamine + N6-Acetyl-L-lysine

23805. R34433
   Cyclohexanol + S-Acetylthioethanolamine <=> Cysteamine + Cyclohexyl acetate

23806. R28255
   CoA|CoenzymeA|CoA-SH| + Cyclohexyl acetate <=> Acetyl-CoA|Acetylcoenzyme A| + Cyclohexanol

23807. R28231
   CoA|CoenzymeA|CoA-SH| + 3-Acetylmorphine <=> Acetyl-CoA|Acetylcoenzyme A| + Morphine

23808. R26377
   5,6,7,8-Tetrahydromethanopterin|H4MPT|Tetrahydromethanopterin| + Codeine <=> Morphine + 5-Methyl-5,6,7,8-tetrahydromethanopterin|5-Methyltetrahydromethanopterin|5-Methyl-H4MPT|

23809. R26631
   L-Homocysteine + Morphine <=> L-Methionine + Normorphine

23810. R26549
   L-Homocysteine + Candicine <=> L-Methionine + Hordenine

23811. R23789
   S-Adenosyl-L-methionine|S-Adenosylmethionine|AdoMet|SAM| + N-Methyltyramine <=> S-Adenosyl-L-homocysteine|S-Adenosylhomocysteine| + H+ + Hordenine

23812. R23744
   S-Adenosyl-L-methionine|S-Adenosylmethionine|AdoMet|SAM| + tRNA guanine <=> S-Adenosyl-L-homocysteine|S-Adenosylhomocysteine| + H+ + rRNA containing N2-methylguanine

23813. R23745
   S-Adenosyl-L-methionine|S-Adenosylmethionine|AdoMet|SAM| + tRNA guanine <=> S-Adenosyl-L-homocysteine|S-Adenosylhomocysteine| + H+ + tRNA containing 2'-O-methylguanosine

23814. R23746
   S-Adenosyl-L-methionine|S-Adenosylmethionine|AdoMet|SAM| + 2-Aminophenol <=> S-Adenosyl-L-homocysteine|S-Adenosylhomocysteine| + H+ + ortho-Anisidine

23815. R25621
   S-Adenosyl-L-homocysteine|S-Adenosylhomocysteine| + ortho-Anisidine <=> S-Adenosyl-L-methionine|S-Adenosylmethionine|AdoMet|SAM| + 2-Aminophenol

23816. R22475
   2 H+ + 2-Amino-5-chlorophenol <=> Cl- + 2-Aminophenol

23817. R26226
   5,6,7,8-Tetrahydromethanopterin|H4MPT|Tetrahydromethanopterin| + ortho-Anisidine <=> 2-Aminophenol + 5-Methyl-5,6,7,8-tetrahydromethanopterin|5-Methyltetrahydromethanopterin|5-Methyl-H4MPT|

23818. R130463
   H2O + 1,2-Diaminobenzene <=> Ammonia + 2-Aminophenol

23819. R131231
   H2O + 2-Fluoroaniline <=> Fluoride + 2-Aminophenol

23820. R131453
   3-Hydroxyanthranilate <=> CO2 + 2-Aminophenol

23821. R131709
   3-Amino-4-hydroxybenzoate <=> CO2 + 2-Aminophenol

23822. R22246
   2 H+ + 4-Fluoroaniline <=> Aniline + Fluoride

23823. R16291
   NADH|DPNH|Reducednicotinamide adenine dinucleotide| + Oxygen + H+ + Aniline <=> H2O + NAD+|NAD|Nicotinamideadenine dinucleotide|DPN|Diphosphopyridinenucleotide|Nadide| + 4-Hydroxyaniline

23824. R18419
   2 NADPH + Oxygen + H+ + 4-Chloroaniline <=> H2O + 2 NADP+|NADP|Nicotinamideadenine dinucleotide phosphate|beta-Nicotinamideadenine dinucleotide phosphate|TPN|Triphosphopyridinenucleotide| + Cl- + 4-Hydroxyaniline

23825. R18461
   2 NADPH + Oxygen + H+ + 4,4'-Diaminodiphenyl ether <=> H2O + 2 NADP+|NADP|Nicotinamideadenine dinucleotide phosphate|beta-Nicotinamideadenine dinucleotide phosphate|TPN|Triphosphopyridinenucleotide| + 2 4-Hydroxyaniline

23826. R18828
   2 NADPH + Oxygen + H+ + para-Phenylenediamine <=> H2O + 2 NADP+|NADP|Nicotinamideadenine dinucleotide phosphate|beta-Nicotinamideadenine dinucleotide phosphate|TPN|Triphosphopyridinenucleotide| + Ammonia + 4-Hydroxyaniline

23827. R19095
   2 NADPH + Oxygen + H+ + 4-Aminobenzoate <=> H2O + 2 NADP+|NADP|Nicotinamideadenine dinucleotide phosphate|beta-Nicotinamideadenine dinucleotide phosphate|TPN|Triphosphopyridinenucleotide| + Formate + 4-Hydroxyaniline

23828. R19203
   2 NADPH + Oxygen + H+ + 4-Nitroaniline <=> H2O + 2 NADP+|NADP|Nicotinamideadenine dinucleotide phosphate|beta-Nicotinamideadenine dinucleotide phosphate|TPN|Triphosphopyridinenucleotide| + Nitrite + 4-Hydroxyaniline

23829. R19696
   2 NADPH + Oxygen + H+ + Aminoparathion <=> H2O + 2 NADP+|NADP|Nicotinamideadenine dinucleotide phosphate|beta-Nicotinamideadenine dinucleotide phosphate|TPN|Triphosphopyridinenucleotide| + 4-Hydroxyaniline + Diethylthiophosphoric acid

23830. R19742
   2 NADPH + Oxygen + 2 H+ + 4-Nitroaniline <=> H2O + 2 NADP+|NADP|Nicotinamideadenine dinucleotide phosphate|beta-Nicotinamideadenine dinucleotide phosphate|TPN|Triphosphopyridinenucleotide| + Nitrite + 4-Hydroxyaniline

23831. R23783
   S-Adenosyl-L-methionine|S-Adenosylmethionine|AdoMet|SAM| + 4-Hydroxyaniline <=> S-Adenosyl-L-homocysteine|S-Adenosylhomocysteine| + H+ + para-Anisidine

23832. R25652
   S-Adenosyl-L-homocysteine|S-Adenosylhomocysteine| + para-Anisidine <=> S-Adenosyl-L-methionine|S-Adenosylmethionine|AdoMet|SAM| + 4-Hydroxyaniline

23833. R23747
   S-Adenosyl-L-methionine|S-Adenosylmethionine|AdoMet|SAM| + 2-Nitrophenol <=> S-Adenosyl-L-homocysteine|S-Adenosylhomocysteine| + H+ + 2-Nitroanisole

23834. R25622
   S-Adenosyl-L-methionine|S-Adenosylmethionine|AdoMet|SAM| + 2-Nitrophenol <=> S-Adenosyl-L-homocysteine|S-Adenosylhomocysteine| + 2-Nitroanisole

23835. R23749
   S-Adenosyl-L-methionine|S-Adenosylmethionine|AdoMet|SAM| + 3-Ethylmalate <=> S-Adenosyl-L-homocysteine|S-Adenosylhomocysteine| + H+ + 3-Propylmalate

23836. R13756
   NADPH + Oxygen + H+ + 2-Propylsuccinic acid <=> H2O + NADP+|NADP|Nicotinamideadenine dinucleotide phosphate|beta-Nicotinamideadenine dinucleotide phosphate|TPN|Triphosphopyridinenucleotide| + 3-Propylmalate

23837. R15973
   NADH|DPNH|Reducednicotinamide adenine dinucleotide| + Oxygen + H+ + 2-Propylsuccinic acid <=> H2O + NAD+|NAD|Nicotinamideadenine dinucleotide|DPN|Diphosphopyridinenucleotide|Nadide| + 3-Propylmalate

23838. R20187
   Oxygen + 2 H+ + 2-Propylsuccinic acid <=> H2O + 3-Propylmalate

23839. R21881
   NADH|DPNH|Reducednicotinamide adenine dinucleotide| + H+ + 3-Propylmalate <=> H2O + NAD+|NAD|Nicotinamideadenine dinucleotide|DPN|Diphosphopyridinenucleotide|Nadide| + 2-Propylsuccinic acid

23840. R13755
   NADPH + Oxygen + H+ + 2-Propylsuccinic acid <=> H2O + NADP+|NADP|Nicotinamideadenine dinucleotide phosphate|beta-Nicotinamideadenine dinucleotide phosphate|TPN|Triphosphopyridinenucleotide| + (R)-2-(n-Propyl)-malate

23841. R15972
   NADH|DPNH|Reducednicotinamide adenine dinucleotide| + Oxygen + H+ + 2-Propylsuccinic acid <=> H2O + NAD+|NAD|Nicotinamideadenine dinucleotide|DPN|Diphosphopyridinenucleotide|Nadide| + (R)-2-(n-Propyl)-malate

23842. R20186
   Oxygen + 2 H+ + 2-Propylsuccinic acid <=> H2O + (R)-2-(n-Propyl)-malate

23843. R23799
   S-Adenosyl-L-methionine|S-Adenosylmethionine|AdoMet|SAM| + (R)-2-Ethylmalate <=> S-Adenosyl-L-homocysteine|S-Adenosylhomocysteine| + H+ + (R)-2-(n-Propyl)-malate

23844. R23753
   S-Adenosyl-L-methionine|S-Adenosylmethionine|AdoMet|SAM| + (S)-Reticuline <=> S-Adenosyl-L-homocysteine|S-Adenosylhomocysteine| + H+ + (-)-Laudanidine

23845. R23762
   S-Adenosyl-L-methionine|S-Adenosylmethionine|AdoMet|SAM| + Dehydroalanine <=> S-Adenosyl-L-homocysteine|S-Adenosylhomocysteine| + H+ + 2-Aminobut-2-enoate

23846. R25636
   S-Adenosyl-L-methionine|S-Adenosylmethionine|AdoMet|SAM| + Dehydroalanine <=> S-Adenosyl-L-homocysteine|S-Adenosylhomocysteine| + 2-Aminobut-2-enoate

23847. R132186
   H2O + 2-Aminobut-2-enoate <=> L-Threonine

23848. R66713
   RNA + L-Threonine O-3-phosphate <=> L-Threonine + (5')ppPur-mRNA

23849. R60359
   ADP + (5')ppPur-mRNA <=> tRNA + Adenosine tetraphosphate

23850. R60341
   ADP + Geranylgeranyl diphosphate <=> Adenosine tetraphosphate + Geranylgeraniol

23851. R60342
   ADP + dGDP <=> Deoxyguanosine + Adenosine tetraphosphate

23852. R60344
   ADP + trans,trans-Farnesyl diphosphate <=> (2E,6E)-Farnesol + Adenosine tetraphosphate

23853. R60345
   ADP + NDP <=> Nucleoside + Adenosine tetraphosphate

23854. R60350
   ADP + (+)-Bornyl-diphosphate <=> Borneol + Adenosine tetraphosphate

23855. R32440
   Ethanol + (1S,2R,4S)-(-)-Bornyl acetate <=> Ethyl acetate + Borneol

23856. R32560
   Shikimate + Biondinin C <=> Borneol + 4-Coumaroylshikimate

23857. R32725
   Hydroquinone + (1S,2R,4S)-(-)-Bornyl acetate <=> Borneol + 4-Hydroxyphenyl acetate

23858. R32136
   (-)-Menthol + 4-Hydroxyphenyl acetate <=> Hydroquinone + (-)-Menthyl acetate

23859. R19578
   2 NADPH + Oxygen + H+ + 4-Hydroxycinnamyl aldehyde <=> H2O + 2 NADP+|NADP|Nicotinamideadenine dinucleotide phosphate|beta-Nicotinamideadenine dinucleotide phosphate|TPN|Triphosphopyridinenucleotide| + Hydroquinone + Acrolein

23860. R17374
   NADPH + Oxygen + H+ + Acrolein <=> H2O + NADP+|NADP|Nicotinamideadenine dinucleotide phosphate|beta-Nicotinamideadenine dinucleotide phosphate|TPN|Triphosphopyridinenucleotide| + Glycidaldehyde

23861. R10347
   Hydrogen peroxide|H2O2|Oxydol| + Glycidol <=> 2 H2O + Glycidaldehyde

23862. R17543
   NADH|DPNH|Reducednicotinamide adenine dinucleotide| + Oxygen + H+ + Acrolein <=> H2O + NAD+|NAD|Nicotinamideadenine dinucleotide|DPN|Diphosphopyridinenucleotide|Nadide| + Glycidaldehyde

23863. R129599
   H2O + Glycidaldehyde <=> D-Glyceraldehyde

23864. R12052
   Oxygen + Oxalureate + (R)-2,3-Dihydroxypropane-1-sulfonate <=> CO2 + Sulfite + D-Glyceraldehyde + Urea-1-carboxylate

23865. R12054
   Oxygen + 2-Oxohexanoic acid + (R)-2,3-Dihydroxypropane-1-sulfonate <=> CO2 + Sulfite + D-Glyceraldehyde + Pentanoate

23866. R12059
   Oxygen + 3-(4-Hydroxyphenyl)pyruvate + (R)-2,3-Dihydroxypropane-1-sulfonate <=> CO2 + Sulfite + D-Glyceraldehyde + 4-Hydroxyphenylacetate

23867. R12066
   Oxygen + 3-Phosphonooxypyruvate + (R)-2,3-Dihydroxypropane-1-sulfonate <=> CO2 + Sulfite + D-Glyceraldehyde + 2-Phosphoglycolate

23868. R12070
   Oxygen + 3-Phosphonopyruvate + (R)-2,3-Dihydroxypropane-1-sulfonate <=> CO2 + Sulfite + D-Glyceraldehyde + Phosphonoacetate

23869. R12202
   Oxygen + Taurine + 3-Phosphonopyruvate <=> CO2 + Sulfite + Phosphonoacetate + Aminoacetaldehyde

23870. R12268
   Oxygen + L-Cysteate + 3-Phosphonopyruvate <=> CO2 + Sulfite + Phosphonoacetate + 2-Aminomalonate semialdehyde

23871. R12400
   Oxygen + 3-Phosphonopyruvate + 3-Aminopropanesulfonate <=> CO2 + Sulfite + 3-Aminopropanal + Phosphonoacetate

23872. R12403
   Oxygen + 2-Dehydro-D-galactonate + 3-Aminopropanesulfonate <=> CO2 + Sulfite + D-Xylonate + 3-Aminopropanal

23873. R12404
   Oxygen + 3-Aminopropanesulfonate + 4-Hydroxy-2-oxopentanoate <=> CO2 + Sulfite + (R)-3-Hydroxybutanoate + 3-Aminopropanal

23874. R12407
   Oxygen + 3-Aminopropanesulfonate + 5-Guanidino-2-oxopentanoate <=> CO2 + Sulfite + 4-Guanidinobutanoate + 3-Aminopropanal

23875. R12409
   Oxygen + 3-Aminopropanesulfonate + L-2-Amino-6-oxoheptanedioate <=> CO2 + Sulfite + L-2-Aminoadipate + 3-Aminopropanal

23876. R12412
   Oxygen + 3-Aminopropanesulfonate + 4-Hydroxy-4-methyl-2-oxoadipate <=> CO2 + Sulfite + 3-Hydroxy-3-methylglutarate + 3-Aminopropanal

23877. R11884
   Oxygen + 4-Hydroxy-4-methyl-2-oxoadipate + Sulfoacetate <=> CO2 + Glyoxylate + Sulfite + 3-Hydroxy-3-methylglutarate

23878. R11950
   Oxygen + 4-Hydroxy-4-methyl-2-oxoadipate + Alkanesulfonate <=> CO2 + Aldehyde + Sulfite + 3-Hydroxy-3-methylglutarate

23879. R12016
   Oxygen + 4-Hydroxy-4-methyl-2-oxoadipate + L-Homocysteic acid <=> CO2 + Sulfite + L-Aspartate 4-semialdehyde + 3-Hydroxy-3-methylglutarate

23880. R12082
   Oxygen + 4-Hydroxy-4-methyl-2-oxoadipate + (R)-2,3-Dihydroxypropane-1-sulfonate <=> CO2 + Sulfite + D-Glyceraldehyde + 3-Hydroxy-3-methylglutarate

23881. R12214
   Oxygen + Taurine + 4-Hydroxy-4-methyl-2-oxoadipate <=> CO2 + Sulfite + 3-Hydroxy-3-methylglutarate + Aminoacetaldehyde

23882. R12280
   Oxygen + L-Cysteate + 4-Hydroxy-4-methyl-2-oxoadipate <=> CO2 + Sulfite + 3-Hydroxy-3-methylglutarate + 2-Aminomalonate semialdehyde

23883. R12478
   Oxygen + 4-Hydroxy-4-methyl-2-oxoadipate + 2-Hydroxyethanesulfonate <=> CO2 + Sulfite + Glycolaldehyde + 3-Hydroxy-3-methylglutarate

23884. R12475
   Oxygen + L-2-Amino-6-oxoheptanedioate + 2-Hydroxyethanesulfonate <=> CO2 + Sulfite + Glycolaldehyde + L-2-Aminoadipate

23885. R12479
   Oxygen + (1E)-4-Oxobut-1-ene-1,2,4-tricarboxylate + 2-Hydroxyethanesulfonate <=> CO2 + Sulfite + Glycolaldehyde + cis-Aconitate

23886. R12481
   Oxygen + 2-Hydroxyethanesulfonate + 3-Sulfopyruvate <=> CO2 + Sulfite + Glycolaldehyde + Sulfoacetate

23887. R11856
   Oxygen + 2-Oxohexanoic acid + Sulfoacetate <=> CO2 + Glyoxylate + Sulfite + Pentanoate

23888. R11064
   Oxygen + cis-(Homo)2-aconitate <=> Glyoxylate + 2-Oxoadipate

23889. R9639
   Oxygen + 2-Oxoadipate <=> Hydrogen peroxide|H2O2|Oxydol| + gamma-Oxalocrotonate

23890. R11072
   Oxygen + gamma-Oxalocrotonate <=> Glyoxylate + Formylpyruvate

23891. R8378
   NADPH + H+ + Formylpyruvate + L-Alanyl-gamma-D-glutamyl-meso-2,6-diaminoheptanedioate <=> NADP+|NADP|Nicotinamideadenine dinucleotide phosphate|beta-Nicotinamideadenine dinucleotide phosphate|TPN|Triphosphopyridinenucleotide| + N-Succinyl-LL-2,6-diaminoheptanedioate + L-Alanyl-D-glutamate

23892. R27390
   Orthophosphate + L-Alanyl-D-glutamate <=> L-Glutamate + Alanylphosphate

23893. R16274
   NADH|DPNH|Reducednicotinamide adenine dinucleotide| + Oxygen + H+ + L-Glutamate 5-semialdehyde <=> H2O + NAD+|NAD|Nicotinamideadenine dinucleotide|DPN|Diphosphopyridinenucleotide|Nadide| + L-Glutamate

23894. R18621
   2 NADPH + Oxygen + H+ + Isoglutamine <=> H2O + 2 NADP+|NADP|Nicotinamideadenine dinucleotide phosphate|beta-Nicotinamideadenine dinucleotide phosphate|TPN|Triphosphopyridinenucleotide| + Ammonia + L-Glutamate

23895. R19078
   2 NADPH + Oxygen + L-Glutamine + H+ <=> H2O + 2 NADP+|NADP|Nicotinamideadenine dinucleotide phosphate|beta-Nicotinamideadenine dinucleotide phosphate|TPN|Triphosphopyridinenucleotide| + Ammonia + L-Glutamate

23896. R24438
   S-Adenosyl-L-methionine|S-Adenosylmethionine|AdoMet|SAM| + L-Glutamate <=> S-Adenosyl-L-homocysteine|S-Adenosylhomocysteine| + 4-Methyl-L-glutamate

23897. R23767
   S-Adenosyl-L-methionine|S-Adenosylmethionine|AdoMet|SAM| + 4-Nitrocatechol <=> S-Adenosyl-L-homocysteine|S-Adenosylhomocysteine| + H+ + 2-Methoxy-4-nitrophenol

23898. R25639
   S-Adenosyl-L-methionine|S-Adenosylmethionine|AdoMet|SAM| + 4-Nitrocatechol <=> S-Adenosyl-L-homocysteine|S-Adenosylhomocysteine| + 2-Methoxy-4-nitrophenol

23899. R23770
   S-Adenosyl-L-methionine|S-Adenosylmethionine|AdoMet|SAM| + Apocytochrome c <=> S-Adenosyl-L-homocysteine|S-Adenosylhomocysteine| + H+ + Protein L-cysteine + Protein S-methyl-L-cysteine

23900. R23772
   S-Adenosyl-L-methionine|S-Adenosylmethionine|AdoMet|SAM| + D-2-Aminobutyrate <=> S-Adenosyl-L-homocysteine|S-Adenosylhomocysteine| + H+ + L-Valine

23901. R16401
   NADH|DPNH|Reducednicotinamide adenine dinucleotide| + Oxygen + H+ + L-Valine <=> H2O + NAD+|NAD|Nicotinamideadenine dinucleotide|DPN|Diphosphopyridinenucleotide|Nadide| + N-Hydroxy-L-valine

23902. R16167
   NADH|DPNH|Reducednicotinamide adenine dinucleotide| + Oxygen + H+ + N-Hydroxy-L-valine <=> H2O + NAD+|NAD|Nicotinamideadenine dinucleotide|DPN|Diphosphopyridinenucleotide|Nadide| + N,N-Dihydroxy-L-valine

23903. R15943
   NADH|DPNH|Reducednicotinamide adenine dinucleotide| + Oxygen + H+ + 2-Amino-4,6-dinitrotoluene <=> H2O + NAD+|NAD|Nicotinamideadenine dinucleotide|DPN|Diphosphopyridinenucleotide|Nadide| + 2-Hydroxylamino-4,6-dinitrotoluene

23904. R15944
   NADH|DPNH|Reducednicotinamide adenine dinucleotide| + Oxygen + H+ + 2,4-Diamino-6-nitrotoluene <=> H2O + NAD+|NAD|Nicotinamideadenine dinucleotide|DPN|Diphosphopyridinenucleotide|Nadide| + 4-Amino-2-hydroxylamino-6-nitrotoluene

23905. R15947
   NADH|DPNH|Reducednicotinamide adenine dinucleotide| + Oxygen + H+ + Pinocembrin chalcone <=> H2O + NAD+|NAD|Nicotinamideadenine dinucleotide|DPN|Diphosphopyridinenucleotide|Nadide| + Naringenin chalcone

23906. R15949
   NADH|DPNH|Reducednicotinamide adenine dinucleotide| + Oxygen + H+ + Aureusidin 6-O-glucoside <=> H2O + NAD+|NAD|Nicotinamideadenine dinucleotide|DPN|Diphosphopyridinenucleotide|Nadide| + Bracteatin 6-O-glucoside

23907. R13730
   NADPH + Oxygen + H+ + Aureusidin 6-O-glucoside <=> H2O + NADP+|NADP|Nicotinamideadenine dinucleotide phosphate|beta-Nicotinamideadenine dinucleotide phosphate|TPN|Triphosphopyridinenucleotide| + Bracteatin 6-O-glucoside

23908. R21222
   4a-Hydroxytetrahydrobiopterin + Bracteatin 6-O-glucoside <=> Oxygen + Tetrahydrobiopterin + Aureusidin 6-O-glucoside

23909. R42607
   UDP-glucose + Aureusidin <=> UDP + Aureusidin 6-O-glucoside

23910. R42713
   ADP + Aureusidin 6-O-glucoside <=> ADP-glucose + Aureusidin

23911. R42684
   ADP + Hinokitiol glucoside <=> ADP-glucose + beta-Thujaplicin

23912. R42685
   ADP-glucose + DIBOA <=> ADP + DIBOA-glucoside

23913. R43382
   GDP-mannose + DIBOA <=> GDP + DIBOA-glucoside

23914. R44290
   dTDP-glucose + DIBOA <=> dTDP + DIBOA-glucoside

23915. R45462
   alpha-D-Galactosyl-diphosphoundecaprenol + DIBOA <=> di-trans,poly-cis-Undecaprenyl diphosphate + DIBOA-glucoside

23916. R46099
   Orthophosphate + DIBOA-glucoside <=> D-Glucose 1-phosphate + DIBOA

23917. R46097
   Orthophosphate + Flavonol 3-O-beta-D-glucosyl-(1->2)-beta-D-glucosyl-(1->2)-beta-D-glucoside <=> D-Glucose 1-phosphate + Flavonol 3-O-beta-D-glucosyl-(1->2)-beta-D-glucoside

23918. R46098
   D-Glucose 1-phosphate + Anthocyanidin 3-O-beta-D-glucoside <=> Orthophosphate + Anthocyanidin 3-O-sophoroside

23919. R45568
   di-trans,poly-cis-Undecaprenyl diphosphate + Anthocyanidin 3-O-sophoroside <=> alpha-D-Galactosyl-diphosphoundecaprenol + Anthocyanidin 3-O-beta-D-glucoside

23920. R45694
   di-trans,poly-cis-Undecaprenyl diphosphate + Anthocyanidin-3,5-diglucoside <=> alpha-D-Galactosyl-diphosphoundecaprenol + Anthocyanidin 3-O-beta-D-glucoside

23921. R46489
   Dolichyl D-xylosyl phosphate + Anthocyanidin 3-O-beta-D-glucoside <=> Dolichyl phosphate + Anthocyanidin 3-O-beta-D-sambubioside

23922. R46362
   (-)-Menthol + Dolichyl beta-D-glucosyl phosphate <=> Dolichyl phosphate + (-)-Menthyl O-beta-D-glucoside

23923. R46368
   Polysaccharide + Dolichyl beta-D-glucosyl phosphate <=> Dolichyl phosphate + Glucomannan

23924. R46376
   Double-stranded DNA + Dolichyl beta-D-glucosyl phosphate <=> DNA + Dolichyl phosphate + Glucosylated DNA

23925. R46383
   Raffinose + Dolichyl beta-D-glucosyl phosphate <=> Dolichyl phosphate + Isolychnose

23926. R46394
   L-Rhamnose + Dolichyl beta-D-glucosyl phosphate <=> Dolichyl phosphate + 3-O-alpha-D-Glucopyranosyl-L-rhamnopyranose

23927. R46395
   L-Rhamnose + Dolichyl beta-D-glucosyl phosphate <=> Dolichyl phosphate + beta-D-Galactosyl-(1->4)-L-rhamnose

23928. R46405
   Glycopeptide + Dolichyl beta-D-glucosyl phosphate <=> Dolichyl phosphate + beta-D-Galactosyl-beta-1,4-N-acetyl-D-glucosaminylglycopeptide

23929. R46411
   Mandelonitrile + Dolichyl beta-D-glucosyl phosphate <=> Dolichyl phosphate + Prunasin

23930. R46416
   beta-D-Galactoside + Dolichyl beta-D-glucosyl phosphate <=> Dolichyl phosphate + D-Galactosyl-(1->4)-beta-D-glucosyl-R

23931. R46417
   beta-D-Galactoside + Dolichyl beta-D-glucosyl phosphate <=> Dolichyl phosphate + alpha-D-Mannosyl-1,3-(R1)-beta-D-mannosyl-R2

23932. R46426
   beta-D-Galactoside + Dolichyl N-acetyl-alpha-D-glucosaminyl phosphate <=> Dolichyl phosphate + 4-(N-Acetyl-beta-D-glucosaminyl)-beta-D-mannosyl-R

23933. R46430
   N-Acetyllactosamine + Dolichyl beta-D-glucosyl phosphate <=> Dolichyl phosphate + alpha-D-Galactosyl-1,3-beta-D-galactosyl-1,4-N-acetyl-D-glucosamine

23934. R46441
   4-Hydroxymandelonitrile + Dolichyl beta-D-glucosyl phosphate <=> Dolichyl phosphate + Taxiphyllin

23935. R46446
   Poly(ribitol phosphate) + Dolichyl beta-D-glucosyl phosphate <=> Dolichyl phosphate + beta-D-Glucosylpoly(ribitol phosphate)

23936. R46451
   Poly(ribitol phosphate) + Dolichyl N-acetyl-alpha-D-glucosaminyl phosphate <=> Dolichyl phosphate + N-Acetyl-D-glucosaminyl-poly(ribitol phosphate)

23937. R46454
   beta-D-Galactosyl-(1->4)-beta-N-acetyl-D-glucosaminyl-R + Dolichyl beta-D-glucosyl phosphate <=> Dolichyl phosphate + alpha-D-Galactosyl-1,3-beta-D-galactosyl-1,4-N-acetyl-D-glucosaminyl-R

23938. R46460
   beta-D-Galactosyl-(1->4)-beta-N-acetyl-D-glucosaminyl-R + Dolichyl N-acetyl-alpha-D-glucosaminyl phosphate <=> Dolichyl phosphate + N-Acetyl-beta-D-glucosaminyl-1,3-beta-D-galactosyl-1,4-N-acetyl-D-glucosaminyl-R

23939. R46463
   Panose + Dolichyl beta-D-glucosyl phosphate <=> Dolichyl phosphate + Glycogen

23940. R46474
   alpha,alpha-Trehalose + Dolichyl beta-D-glucosyl phosphate <=> Dolichyl phosphate + 1-alpha-D-{(1,4)-alpha-D-Glucosyl}(n-1)-alpha-D-glucopyranoside

23941. R46482
   Inositol 1-phosphate + Dolichyl N-acetyl-alpha-D-glucosaminyl phosphate <=> Dolichyl phosphate + 1-O-(2-Acetamido-2-deoxy-alpha-D-glucopyranosyl)-1D-myo-inositol 3-phosphate

23942. R46484
   beta-D-Glucosyl-(1<->1)-ceramide + Dolichyl beta-D-glucosyl phosphate <=> Dolichyl phosphate + beta-D-Galactosyl-(1->4)-beta-D-glucosyl-(1<->1)-ceramide

23943. R46490
   Dolichyl D-xylosyl phosphate + Delphin <=> Dolichyl phosphate + Delphinidin 5-O-beta-D-glucoside 3-O-beta-D-sambubioside

23944. R46491
   Dolichyl D-xylosyl phosphate + Ophiopogonin B <=> Dolichyl phosphate + Ophiopogonin D

23945. R46492
   Dolichyl D-xylosyl phosphate + Isovitexin <=> Dolichyl phosphate + Isovitexin 2''-O-arabinoside

23946. R46493
   Dolichyl D-xylosyl phosphate + Paromamine <=> Dolichyl phosphate + Gentamicin A2

23947. R46494
   Dolichyl D-xylosyl phosphate + Flavonol 3-O-D-galactoside <=> Dolichyl phosphate + Flavonol 3-O-D-xylosylglycoside

23948. R46495
   Dolichyl D-xylosyl phosphate + Indole-3-acetyl-myo-inositol <=> Dolichyl phosphate + Indol-3-ylacetyl-myo-inositol L-arabinoside

23949. R46496
   Dolichyl D-xylosyl phosphate + Quercetin 3-O-glucoside <=> Dolichyl phosphate + Quercetin 3-O-[beta-D-xylosyl-(1->2)-beta-D-glucoside]

23950. R43342
   UDP-L-rhamnose + Quercetin 3-O-[beta-D-xylosyl-(1->2)-beta-D-glucoside] <=> UDP + Quercetin 3-(2G-xylosylrutinoside)

23951. R43787
   GDP + Quercetin 3-(2G-xylosylrutinoside) <=> GDP-L-fucose + Quercetin 3-O-[beta-D-xylosyl-(1->2)-beta-D-glucoside]

23952. R44712
   dTDP + Quercetin 3-(2G-xylosylrutinoside) <=> dTDP-6-deoxy-beta-L-talose + Quercetin 3-O-[beta-D-xylosyl-(1->2)-beta-D-glucoside]

23953. R46800
   Orthophosphate + Quercetin 3-O-[beta-D-xylosyl-(1->2)-beta-D-glucoside] <=> alpha-D-Xylose 1-phosphate + Quercetin 3-O-glucoside

23954. R25717
   S-Adenosyl-L-methionine|S-Adenosylmethionine|AdoMet|SAM| + alpha-D-Xylose 1-phosphate <=> S-Adenosyl-L-homocysteine|S-Adenosylhomocysteine| + L-Fucose 1-phosphate

23955. R23773
   S-Adenosyl-L-methionine|S-Adenosylmethionine|AdoMet|SAM| + D-2-Aminobutyrate <=> S-Adenosyl-L-homocysteine|S-Adenosylhomocysteine| + H+ + 2-Amino-2-methylbutanoate

23956. R23776
   S-Adenosyl-L-methionine|S-Adenosylmethionine|AdoMet|SAM| + 1-Dodecanol <=> S-Adenosyl-L-homocysteine|S-Adenosylhomocysteine| + H+ + 1-Tridecanol

23957. R25646
   S-Adenosyl-L-methionine|S-Adenosylmethionine|AdoMet|SAM| + 1-Dodecanol <=> S-Adenosyl-L-homocysteine|S-Adenosylhomocysteine| + 1-Tridecanol

23958. R131727
   2S-Hydroxytetradecanoic acid <=> CO2 + 1-Tridecanol

23959. R23781
   S-Adenosyl-L-methionine|S-Adenosylmethionine|AdoMet|SAM| + m7G(5')pppR-mRNA <=> S-Adenosyl-L-homocysteine|S-Adenosylhomocysteine| + H+ + m7G(5')pppRm-mRNA

23960. R23784
   S-Adenosyl-L-methionine|S-Adenosylmethionine|AdoMet|SAM| + 4-Chlorocatechol <=> S-Adenosyl-L-homocysteine|S-Adenosylhomocysteine| + H+ + 5-Chloro-3-methylcatechol

23961. R23785
   S-Adenosyl-L-methionine|S-Adenosylmethionine|AdoMet|SAM| + 6-Hydroxymellein <=> S-Adenosyl-L-homocysteine|S-Adenosylhomocysteine| + H+ + 6-Methoxymellein

23962. R26286
   5,6,7,8-Tetrahydromethanopterin|H4MPT|Tetrahydromethanopterin| + 6-Methoxymellein <=> 6-Hydroxymellein + 5-Methyl-5,6,7,8-tetrahydromethanopterin|5-Methyltetrahydromethanopterin|5-Methyl-H4MPT|

23963. R26113
   5,6,7,8-Tetrahydromethanopterin|H4MPT|Tetrahydromethanopterin| + L-Oleandrosyl-oleandolide <=> 5-Methyl-5,6,7,8-tetrahydromethanopterin|5-Methyltetrahydromethanopterin|5-Methyl-H4MPT| + L-Olivosyl-oleandolide

23964. R26114
   5,6,7,8-Tetrahydromethanopterin|H4MPT|Tetrahydromethanopterin| + Rifamycin <=> 5-Methyl-5,6,7,8-tetrahydromethanopterin|5-Methyltetrahydromethanopterin|5-Methyl-H4MPT| + 27-O-Demethylrifamycin SV

23965. R33270
   Coniferyl alcohol + 27-O-Demethylrifamycin SV <=> 27-O-Demethyl-25-O-desacetylrifamycin SV + Coniferyl acetate

23966. R33457
   beta-D-Galactoside + 27-O-Demethylrifamycin SV <=> 6-Acetyl-beta-D-galactoside + 27-O-Demethyl-25-O-desacetylrifamycin SV

23967. R33697
   Tropine + 27-O-Demethylrifamycin SV <=> Acetyltropine + 27-O-Demethyl-25-O-desacetylrifamycin SV

23968. R28792
   L-Serine + Acetyltropine <=> Tropine + O-Acetyl-L-serine

23969. R17786
   2 NADPH + Oxygen + H+ + Homatropine <=> H2O + 2 NADP+|NADP|Nicotinamideadenine dinucleotide phosphate|beta-Nicotinamideadenine dinucleotide phosphate|TPN|Triphosphopyridinenucleotide| + Tropine + (R)-Mandelate

23970. R17769
   2 NADPH + Oxygen + H+ + (R)-Mandelamide <=> H2O + 2 NADP+|NADP|Nicotinamideadenine dinucleotide phosphate|beta-Nicotinamideadenine dinucleotide phosphate|TPN|Triphosphopyridinenucleotide| + Ammonia + (R)-Mandelate

23971. R19863
   Oxygen + 2 H+ + Phenylacetic acid <=> H2O + (R)-Mandelate

23972. R22151
   NADH|DPNH|Reducednicotinamide adenine dinucleotide| + H+ + (R)-Mandelate <=> H2O + NAD+|NAD|Nicotinamideadenine dinucleotide|DPN|Diphosphopyridinenucleotide|Nadide| + Phenylacetic acid

23973. R15951
   NADH|DPNH|Reducednicotinamide adenine dinucleotide| + Oxygen + H+ + 5-Deoxyleucopelargonidin <=> H2O + NAD+|NAD|Nicotinamideadenine dinucleotide|DPN|Diphosphopyridinenucleotide|Nadide| + Fisetinidol-4beta-ol

23974. R15952
   NADH|DPNH|Reducednicotinamide adenine dinucleotide| + Oxygen + H+ + Pinostrobin <=> H2O + NAD+|NAD|Nicotinamideadenine dinucleotide|DPN|Diphosphopyridinenucleotide|Nadide| + Sakuranetin

23975. R15960
   NADH|DPNH|Reducednicotinamide adenine dinucleotide| + Oxygen + H+ + 3beta,5beta-Ketodiol <=> H2O + NAD+|NAD|Nicotinamideadenine dinucleotide|DPN|Diphosphopyridinenucleotide|Nadide| + 3beta,5beta-Ketotriol

23976. R15961
   NADH|DPNH|Reducednicotinamide adenine dinucleotide| + Oxygen + H+ + 3beta,5beta-Ketotriol <=> H2O + NAD+|NAD|Nicotinamideadenine dinucleotide|DPN|Diphosphopyridinenucleotide|Nadide| + 2-Deoxyecdysone

23977. R15962
   NADH|DPNH|Reducednicotinamide adenine dinucleotide| + Oxygen + H+ + 2-Deoxyecdysone <=> H2O + NAD+|NAD|Nicotinamideadenine dinucleotide|DPN|Diphosphopyridinenucleotide|Nadide| + Ecdysone

23978. R15963
   NADH|DPNH|Reducednicotinamide adenine dinucleotide| + Oxygen + H+ + 3-Dehydro-2-deoxyecdysone <=> H2O + NAD+|NAD|Nicotinamideadenine dinucleotide|DPN|Diphosphopyridinenucleotide|Nadide| + 3-Dehydroecdysone

23979. R13624
   NADPH + Oxygen + H+ + 3-Dehydro-2-deoxyecdysone <=> H2O + NADP+|NADP|Nicotinamideadenine dinucleotide phosphate|beta-Nicotinamideadenine dinucleotide phosphate|TPN|Triphosphopyridinenucleotide| + 3-Dehydroecdysone

23980. R20178
   Oxygen + 2 H+ + 3-Dehydro-2-deoxyecdysone <=> H2O + 3-Dehydroecdysone

23981. R21876
   NADH|DPNH|Reducednicotinamide adenine dinucleotide| + H+ + 3-Dehydroecdysone <=> H2O + NAD+|NAD|Nicotinamideadenine dinucleotide|DPN|Diphosphopyridinenucleotide|Nadide| + 3-Dehydro-2-deoxyecdysone

23982. R13625
   NADPH + Oxygen + H+ + 2,22-Dideoxy-3-dehydroecdysone <=> H2O + NADP+|NADP|Nicotinamideadenine dinucleotide phosphate|beta-Nicotinamideadenine dinucleotide phosphate|TPN|Triphosphopyridinenucleotide| + 3-Dehydro-2-deoxyecdysone

23983. R15964
   NADH|DPNH|Reducednicotinamide adenine dinucleotide| + Oxygen + H+ + 2,22-Dideoxy-3-dehydroecdysone <=> H2O + NAD+|NAD|Nicotinamideadenine dinucleotide|DPN|Diphosphopyridinenucleotide|Nadide| + 3-Dehydro-2-deoxyecdysone

23984. R20179
   Oxygen + 2 H+ + 2,22-Dideoxy-3-dehydroecdysone <=> H2O + 3-Dehydro-2-deoxyecdysone

23985. R132590
   Ecdysone <=> H2O + 3-Dehydro-2-deoxyecdysone

23986. R15966
   NADH|DPNH|Reducednicotinamide adenine dinucleotide| + Oxygen + H+ + 14alpha-Hydroxy-5beta-cholest-7-ene-3,6-dione <=> H2O + NAD+|NAD|Nicotinamideadenine dinucleotide|DPN|Diphosphopyridinenucleotide|Nadide| + 2,22-Dideoxy-3-dehydroecdysone

23987. R13737
   NADPH + Oxygen + H+ + 14alpha-Hydroxy-5beta-cholest-7-ene-3,6-dione <=> H2O + NADP+|NADP|Nicotinamideadenine dinucleotide phosphate|beta-Nicotinamideadenine dinucleotide phosphate|TPN|Triphosphopyridinenucleotide| + 2,22-Dideoxy-3-dehydroecdysone

23988. R20181
   Oxygen + 2 H+ + 14alpha-Hydroxy-5beta-cholest-7-ene-3,6-dione <=> H2O + 2,22-Dideoxy-3-dehydroecdysone

23989. R7824
   H2O + NADP+|NADP|Nicotinamideadenine dinucleotide phosphate|beta-Nicotinamideadenine dinucleotide phosphate|TPN|Triphosphopyridinenucleotide| + 1-(p-Hydroxyphenyl)ethylamine <=> NADPH + Ammonia + H+ + 4'-Hydroxyacetophenone

23990. R13350
   NADPH + Oxygen + H+ + 4'-Hydroxyacetophenone <=> H2O + NADP+|NADP|Nicotinamideadenine dinucleotide phosphate|beta-Nicotinamideadenine dinucleotide phosphate|TPN|Triphosphopyridinenucleotide| + 3',4'-Dihydroxyacetophenone

23991. R7862
   H2O + NADP+|NADP|Nicotinamideadenine dinucleotide phosphate|beta-Nicotinamideadenine dinucleotide phosphate|TPN|Triphosphopyridinenucleotide| + dTDP-4-amino-4,6-dideoxy-D-glucose <=> NADPH + Ammonia + H+ + dTDP-4-dehydro-beta-L-rhamnose

23992. R12917
   NADPH + Oxygen + H+ + dTDP-4-oxo-2,6-dideoxy-L-glucose <=> H2O + NADP+|NADP|Nicotinamideadenine dinucleotide phosphate|beta-Nicotinamideadenine dinucleotide phosphate|TPN|Triphosphopyridinenucleotide| + dTDP-4-dehydro-beta-L-rhamnose

23993. R7864
   H2O + NADP+|NADP|Nicotinamideadenine dinucleotide phosphate|beta-Nicotinamideadenine dinucleotide phosphate|TPN|Triphosphopyridinenucleotide| + N6-Acetyl-LL-2,6-diaminoheptanedioate <=> NADPH + H+ + L-2-Amino-6-oxoheptanedioate + Acetamide

23994. R5407
   Oxygen + L-2-Amino-6-oxoheptanedioate + 5-(3'-Carboxy-3'-oxopropyl)-4,6-dihydroxypicolinate <=> 2 CO2 + L-2-Aminoadipate + 5-(2'-Carboxyethyl)-4,6-dihydroxypicolinate

23995. R5413
   Oxygen + 2 5-(3'-Carboxy-3'-oxopropyl)-4,6-dihydroxypicolinate <=> 2 CO2 + 2 5-(2'-Carboxyethyl)-4,6-dihydroxypicolinate

23996. R5706
   H2O + Ubiquinone + 5-(3'-Carboxy-3'-oxopropyl)-4,6-dihydroxypicolinate <=> CO2 + Ubiquinol + 5-(2'-Carboxyethyl)-4,6-dihydroxypicolinate

23997. R11893
   Oxygen + 5-(3'-Carboxy-3'-oxopropyl)-4,6-dihydroxypicolinate + Sulfoacetate <=> CO2 + Glyoxylate + Sulfite + 5-(2'-Carboxyethyl)-4,6-dihydroxypicolinate

23998. R11959
   Oxygen + 5-(3'-Carboxy-3'-oxopropyl)-4,6-dihydroxypicolinate + Alkanesulfonate <=> CO2 + Aldehyde + Sulfite + 5-(2'-Carboxyethyl)-4,6-dihydroxypicolinate

23999. R12025
   Oxygen + 5-(3'-Carboxy-3'-oxopropyl)-4,6-dihydroxypicolinate + L-Homocysteic acid <=> CO2 + Sulfite + L-Aspartate 4-semialdehyde + 5-(2'-Carboxyethyl)-4,6-dihydroxypicolinate

24000. R12000
   Oxygen + 3-Phosphonooxypyruvate + L-Homocysteic acid <=> CO2 + Sulfite + L-Aspartate 4-semialdehyde + 2-Phosphoglycolate

24001. R12007
   Oxygen + 2-Dehydro-D-galactonate + L-Homocysteic acid <=> CO2 + Sulfite + L-Aspartate 4-semialdehyde + D-Xylonate

24002. R12008
   Oxygen + 4-Hydroxy-2-oxopentanoate + L-Homocysteic acid <=> CO2 + Sulfite + L-Aspartate 4-semialdehyde + (R)-3-Hydroxybutanoate

24003. R12011
   Oxygen + 5-Guanidino-2-oxopentanoate + L-Homocysteic acid <=> CO2 + Sulfite + L-Aspartate 4-semialdehyde + 4-Guanidinobutanoate

24004. R12013
   Oxygen + L-2-Amino-6-oxoheptanedioate + L-Homocysteic acid <=> CO2 + Sulfite + L-Aspartate 4-semialdehyde + L-2-Aminoadipate

24005. R12017
   Oxygen + (1E)-4-Oxobut-1-ene-1,2,4-tricarboxylate + L-Homocysteic acid <=> CO2 + Sulfite + cis-Aconitate + L-Aspartate 4-semialdehyde

24006. R11885
   Oxygen + (1E)-4-Oxobut-1-ene-1,2,4-tricarboxylate + Sulfoacetate <=> CO2 + Glyoxylate + Sulfite + cis-Aconitate

24007. R11890
   Oxygen + 4-Carboxy-2-oxo-3-hexenedioate + Sulfoacetate <=> CO2 + Glyoxylate + Sulfite + cis-Aconitate

24008. R11951
   Oxygen + (1E)-4-Oxobut-1-ene-1,2,4-tricarboxylate + Alkanesulfonate <=> CO2 + Aldehyde + Sulfite + cis-Aconitate

24009. R11956
   Oxygen + 4-Carboxy-2-oxo-3-hexenedioate + Alkanesulfonate <=> CO2 + Aldehyde + Sulfite + cis-Aconitate

24010. R12022
   Oxygen + 4-Carboxy-2-oxo-3-hexenedioate + L-Homocysteic acid <=> CO2 + Sulfite + cis-Aconitate + L-Aspartate 4-semialdehyde

24011. R12083
   Oxygen + (1E)-4-Oxobut-1-ene-1,2,4-tricarboxylate + (R)-2,3-Dihydroxypropane-1-sulfonate <=> CO2 + Sulfite + cis-Aconitate + D-Glyceraldehyde

24012. R12088
   Oxygen + 4-Carboxy-2-oxo-3-hexenedioate + (R)-2,3-Dihydroxypropane-1-sulfonate <=> CO2 + Sulfite + cis-Aconitate + D-Glyceraldehyde

24013. R12154
   Oxygen + 4-Carboxy-2-oxo-3-hexenedioate + Sulfoquinovose <=> CO2 + Sulfite + cis-Aconitate + D-galacto-Hexodialdose

24014. R12153
   Oxygen + 6-Acetamido-2-oxohexanoate + Sulfoquinovose <=> CO2 + Sulfite + 5-Acetamidopentanoate + D-galacto-Hexodialdose

24015. R11889
   Oxygen + 6-Acetamido-2-oxohexanoate + Sulfoacetate <=> CO2 + Glyoxylate + Sulfite + 5-Acetamidopentanoate

24016. R11955
   Oxygen + 6-Acetamido-2-oxohexanoate + Alkanesulfonate <=> CO2 + Aldehyde + Sulfite + 5-Acetamidopentanoate

24017. R12021
   Oxygen + 6-Acetamido-2-oxohexanoate + L-Homocysteic acid <=> CO2 + Sulfite + L-Aspartate 4-semialdehyde + 5-Acetamidopentanoate

24018. R12087
   Oxygen + 6-Acetamido-2-oxohexanoate + (R)-2,3-Dihydroxypropane-1-sulfonate <=> CO2 + Sulfite + D-Glyceraldehyde + 5-Acetamidopentanoate

24019. R12219
   Oxygen + Taurine + 6-Acetamido-2-oxohexanoate <=> CO2 + Sulfite + 5-Acetamidopentanoate + Aminoacetaldehyde

24020. R12285
   Oxygen + L-Cysteate + 6-Acetamido-2-oxohexanoate <=> CO2 + Sulfite + 5-Acetamidopentanoate + 2-Aminomalonate semialdehyde

24021. R12417
   Oxygen + 3-Aminopropanesulfonate + 6-Acetamido-2-oxohexanoate <=> CO2 + Sulfite + 5-Acetamidopentanoate + 3-Aminopropanal

24022. R12483
   Oxygen + 2-Hydroxyethanesulfonate + 6-Acetamido-2-oxohexanoate <=> CO2 + Sulfite + Glycolaldehyde + 5-Acetamidopentanoate

24023. R17051
   NADPH + Oxygen + H+ + 6-Acetamido-2-oxohexanoate <=> H2O + NADP+|NADP|Nicotinamideadenine dinucleotide phosphate|beta-Nicotinamideadenine dinucleotide phosphate|TPN|Triphosphopyridinenucleotide| + CO2 + 5-Acetamidopentanoate

24024. R17176
   NADH|DPNH|Reducednicotinamide adenine dinucleotide| + Oxygen + H+ + 6-Acetamido-2-oxohexanoate <=> H2O + NAD+|NAD|Nicotinamideadenine dinucleotide|DPN|Diphosphopyridinenucleotide|Nadide| + CO2 + 5-Acetamidopentanoate

24025. R19564
   2 NADPH + Oxygen + H+ + 6-Acetamido-2-oxohexanoate <=> H2O + 2 NADP+|NADP|Nicotinamideadenine dinucleotide phosphate|beta-Nicotinamideadenine dinucleotide phosphate|TPN|Triphosphopyridinenucleotide| + Formate + 5-Acetamidopentanoate

24026. R27446
   Orthophosphate + 5-Acetamidopentanoate <=> Acetyl phosphate + 5-Aminopentanoate

24027. R27394
   Orthophosphate + Melatonin <=> Acetyl phosphate + 5-Methoxytryptamine

24028. R27396
   Orthophosphate + Histone N6-acetyl-L-lysine <=> Acetyl phosphate + Protein lysine

24029. R26311
   5,6,7,8-Tetrahydromethanopterin|H4MPT|Tetrahydromethanopterin| + Histone N6-methyl-L-lysine <=> Protein lysine + 5-Methyl-5,6,7,8-tetrahydromethanopterin|5-Methyltetrahydromethanopterin|5-Methyl-H4MPT|

24030. R26664
   L-Homocysteine + Histone N6-methyl-L-lysine <=> L-Methionine + Protein lysine

24031. R41671
   S-Acetyldihydrolipoamide + Protein lysine <=> Dihydrolipoamide + Histone N6-acetyl-L-lysine

24032. R41778
   Protein lysine + [Dihydrolipoyllysine-residue acetyltransferase] S-acetyldihydrolipoyllysine <=> Histone N6-acetyl-L-lysine + Dihydrolipoylprotein

24033. R41779
   Protein lysine + S-Acetylthioethanolamine <=> Cysteamine + Histone N6-acetyl-L-lysine

24034. R34589
   Cephalosporin C + Cysteamine <=> Deacetylcephalosporin C + S-Acetylthioethanolamine

24035. R22140
   NADH|DPNH|Reducednicotinamide adenine dinucleotide| + H+ + Deacetylcephalosporin C <=> H2O + NAD+|NAD|Nicotinamideadenine dinucleotide|DPN|Diphosphopyridinenucleotide|Nadide| + Deacetoxycephalosporin C